One subsystem of MAG1 (Sahak212/metabolic_models), a genome-scale metabolic model of an organism or community that the file does not name: 6 reactions and 3 genes.

reaction | equation | compartment | EC | gene rule | PMID
NAD+ phosphohydrolase | H2O + NAD => 2 H+ + AMP + Nicotinamide ribonucleotide | cytosol | 3.6.1.23, 3.6.1.9, 3.6.1.19 | gnl_Prokka_MAG1_2_1348132_1348719 | -
ATP:nicotinamide-nucleotide adenylyltransferase | ATP + Nicotinamide ribonucleotide <=> NAD + PPi | cytosol | 2.7.7.1 | gnl_Prokka_MAG1_2_1843439_1843942 | -
deamido-NAD+:ammonia ligase (AMP-forming) | NH3 + ATP + Deamido-NAD => 2 H+ + NAD + AMP + PPi | cytosol | 6.3.5.1 | gnl_Prokka_MAG1_2_64130_65737 | -
Deamido-NAD+:L-glutamine amido-ligase (AMP-forming) | H2O + ATP + L-Glutamine + Deamido-NAD => 2 H+ + NAD + L-Glutamate + AMP + PPi | cytosol | 6.3.5.1 | gnl_Prokka_MAG1_2_64130_65737 | -
Deamino-NAD+ nucleotidohydrolase | H2O + Deamido-NAD => 2 H+ + AMP + Nicotinate ribonucleotide | cytosol | 3.6.1.23, 3.6.1.9, 3.6.1.19 | gnl_Prokka_MAG1_2_1348132_1348719 | -
ATP:nicotinamide-nucleotide adenylyltransferase | ATP + Nicotinate ribonucleotide <=> PPi + Deamido-NAD | cytosol | 2.7.7.1 | gnl_Prokka_MAG1_2_1843439_1843942 | -

Subsystem: NAD salvage pathway I (PNC VI cycle)